th1_transposed_filled_constrained (YahyaFarooqi/AntiGEM): Methionine Metabolism
Organism: Bacillus subtilis subsp. subtilis str. 168
7 reactions and 6 genes.
The model file names no subsystems; reactions are grouped by the subsystem or pathway that their identifiers have in BiGG, VMH, KEGG or MetaCyc, so a group may be only a fragment of its pathway.

reaction | equation | compartment | EC | gene rule | PMID
CYTOM: Cytosine 5 methyltransferase | S-Adenosyl-L-methionine + Cytosine <=> 5-Methylcytosine + S-Adenosyl-L-homocysteine + H+ | cytosol | 2.1.1.37 | mtbP [BSU20250] | -
HSST: Homoserine O-succinyltransferase | L-Homoserine + Succinyl-CoA <=> CoA + O-Succinyl-L-homoserine | cytosol | 2.3.1.46 | metAA [BSU21910] | -
SHSL2: O succinylhomoserine lyase  H2S | Hydrogen sulfide + O-Succinyl-L-homoserine => L-Homocysteine + Succinate | cytosol | 2.5.1.48, 2.5.1.- | metI [BSU11870] | -
CYSTS: Cystathionine beta synthase | L-Homocysteine + L-Serine => L-Cystathionine + H2O | cytosol | 4.2.1.22 | mccA [BSU27260] | -
CYSTGL: Cystathionine g lyase | L-Cystathionine + H2O => 2-Oxobutanoate + L-Cysteine + Ammonium | cytosol | 4.4.1.1 | mccB [BSU27250] | -
METS: Methionine synthase | 5-Methyltetrahydrofolate + L-Homocysteine => H+ + L-Methionine + 5,6,7,8-Tetrahydrofolate | cytosol | 2.1.1.13 | metE [BSU13180] | -
SHSL4r: O succinylhomoserine lyase  elimination   reversible | H2O + O-Succinyl-L-homoserine => 2-Oxobutanoate + H+ + Ammonium + Succinate | cytosol | 4.2.99.9, 2.5.1.48 | metI [BSU11870] | -

Genes: mccB, mccA, mtbP, metAA, metE, metI